One subsystem of SRR9220443.asm1 (Gibbons-Lab/2021_microbiome_course_data), a genome-scale metabolic model of an organism or community that the file does not name: 6 reactions and 3 genes.
The model file names no subsystems; reactions are grouped by the subsystem or pathway that their identifiers have in BiGG, VMH, KEGG or MetaCyc, so a group may be only a fragment of its pathway.

- Cellobiose [extracellular space] + H+ [extracellular space] => Cellobiose [cytosol] + H+ [cytosol]. CELBt2, encoded by k141_6_8.
- 2-Dehydro-3-deoxy-D-gluconate [extracellular space] + H+ [extracellular space] => 2-Dehydro-3-deoxy-D-gluconate [cytosol] + H+ [cytosol]. 2-dehydro-3-deoxy-D-gluconate transport via proton symport, reversible, no gene assigned.
- Beta D-Galactose [extracellular space] + H+ [extracellular space] => Beta D-Galactose [cytosol] + H+ [cytosol]. GALt2_3, encoded by k141_6_8.
- Alpha D-glucose [extracellular space] + H+ [extracellular space] => Alpha D-glucose [cytosol] + H+ [cytosol]. GLCAt2, encoded by k141_6_8.
- H+ [extracellular space] + D-Sorbitol [extracellular space] => H+ [cytosol] + D-Sorbitol [cytosol]. D sorbitol transport in via proton symport, encoded by k141_16_225 or k141_6_8.
- Uracil [extracellular space] + Xanthine [extracellular space] => Uracil [cytosol] + Xanthine [cytosol]. XANt3, encoded by k141_24_212.

Genes: k141_6_8, k141_16_225, k141_24_212

Subsystem: Secondary transporters